One subsystem of AGORA2 Staphylococcus aureus subsp aureus CIG1176, a genome-scale metabolic model of Staphylococcus aureus subsp aureus CIG1176, version 2.01: 160 reactions and 22 genes (part 2 of 2).

- CDP-1,2-diisotetradecanoylglycerol (12-methyl-tridecanoyl, iso-C14) + Glycerol 3-phosphate → CMP + proton + Phosphatidylglycerophosphate (12-methyltridecanoyl, iso-C14) in the cytosol. isotetradecanoyl-CDPdiacylglycerolsn-glycerol-3-phosphate 3-phosphatidyltransferase (EC 2.7.8.5), encoded by DH40_RS13970.
- Glycerol 3-phosphate + proton + fa3coa,Iso-C15:0 CoA Isopentadecanoyl-CoA → 1-isopentadecanoyl-sn-glycerol 3-phosphate (13-methyl-tetradecanoyl, iso-C15) + Coenzyme A in the cytosol. isopentadecanoyl-glycerol-3-phosphate O-acyltransferase (EC 2.3.1.15), encoded by DH40_RS14485 and DH40_RS13680.
- 1-isopentadecanoyl-sn-glycerol 3-phosphate (13-methyl-tetradecanoyl, iso-C15) + fa3coa,Iso-C15:0 CoA Isopentadecanoyl-CoA → Coenzyme A + proton + 1,2-diisopentadecanoyl-sn-glycerol 3-phosphate (13-methyl-tetradecanoyl, iso-C15) in the cytosol. isopentadecanoyl-1-acylglycerol-3-phosphate O-acyltransferase (EC 2.3.1.51), encoded by DH40_RS16770.
- CTP + proton + 1,2-diisopentadecanoyl-sn-glycerol 3-phosphate (13-methyl-tetradecanoyl, iso-C15) → CDP-1,2-diisopentadecanoylglycerol (13-methyl-tetradecanoyl, iso-C15) + Diphosphate in the cytosol. isopentadecanoyl-phosphatidate cytidylyltransferase (EC 2.7.7.41), encoded by DH40_RS13860.
- CDP-1,2-diisopentadecanoylglycerol (13-methyl-tetradecanoyl, iso-C15) + Glycerol 3-phosphate → CMP + proton + Phosphatidylglycerophosphate (13-methyltetradecanoyl, iso-C15) in the cytosol. isopentadecanoyl-CDPdiacylglycerolsn-glycerol-3-phosphate 3-phosphatidyltransferase (EC 2.7.8.5), encoded by DH40_RS13970.
- Glycerol 3-phosphate + proton + fa6coa,Iso-C16:0 CoA Isohexadecanoyl-CoA → 1-isohexadecanoyl-sn-glycerol 3-phosphate (14-methyl-pentadecanoyl, iso-C16) + Coenzyme A in the cytosol. isohexadecanoyl-glycerol-3-phosphate O-acyltransferase (EC 2.3.1.15), encoded by DH40_RS13680 and DH40_RS14485.
- 1-isohexadecanoyl-sn-glycerol 3-phosphate (14-methyl-pentadecanoyl, iso-C16) + fa6coa,Iso-C16:0 CoA Isohexadecanoyl-CoA → Coenzyme A + proton + 1,2-diisohexadecanoyl-sn-glycerol 3-phosphate (14-methyl-pentadecanoyl, iso-C16) in the cytosol. isohexadecanoyl-1-acylglycerol-3-phosphate O-acyltransferase (EC 2.3.1.51), encoded by DH40_RS16770.
- CTP + proton + 1,2-diisohexadecanoyl-sn-glycerol 3-phosphate (14-methyl-pentadecanoyl, iso-C16) → CDP-1,2-diisohexadecanoylglycerol (14-methyl-pentadecanoyl, iso-C16) + Diphosphate in the cytosol. isohexadecanoyl-phosphatidate cytidylyltransferase (EC 2.7.7.41), encoded by DH40_RS13860.
- CDP-1,2-diisohexadecanoylglycerol (14-methyl-pentadecanoyl, iso-C16) + Glycerol 3-phosphate → CMP + proton + Phosphatidylglycerophosphate (14-methylpentadecanoyl, iso-C16) in the cytosol. isohexadecanoyl-CDPdiacylglycerolsn-glycerol-3-phosphate 3-phosphatidyltransferase (EC 2.7.8.5), encoded by DH40_RS13970.
- Glycerol 3-phosphate + fa11coa, Iso-C17:0 CoA Isoheptadecanoyl-CoA → 1-isoheptadecanoyl-sn-glycerol 3-phosphate (15-methyl-hexadecanoyl, iso-C17) + Coenzyme A in the cytosol. isoheptadecanoyl-glycerol-3-phosphate O-acyltransferase (EC 2.3.1.15), encoded by DH40_RS13680 and DH40_RS14485.
- 1-isoheptadecanoyl-sn-glycerol 3-phosphate (15-methyl-hexadecanoyl, iso-C17) + fa11coa, Iso-C17:0 CoA Isoheptadecanoyl-CoA → Coenzyme A + 1,2-diisoheptadecanoyl-sn-glycerol 3-phosphate (15-methyl-hexadecanoyl, iso-C17) in the cytosol. isoheptadecanoyl-1-acylglycerol-3-phosphate O-acyltransferase (EC 2.3.1.51), encoded by DH40_RS16770.
- CTP + proton + 1,2-diisoheptadecanoyl-sn-glycerol 3-phosphate (15-methyl-hexadecanoyl, iso-C17) → CDP-1,2-diisoheptadecanoylglycerol (15-methyl-hexadecanoyl, iso-C17) + Diphosphate in the cytosol. isoheptadecanoyl-phosphatidate cytidylyltransferase (EC 2.7.7.41), encoded by DH40_RS13860.
- CDP-1,2-diisoheptadecanoylglycerol (15-methyl-hexadecanoyl, iso-C17) + Glycerol 3-phosphate → CMP + proton + Phosphatidylglycerophosphate (15-methyl-hexadecanoyl, iso-C17) in the cytosol. isoheptadecanoyl-CDPdiacylglycerolsn-glycerol-3-phosphate 3-phosphatidyltransferase (EC 2.7.8.5), encoded by DH40_RS13970.
- Water + Phosphatidylglycerophosphate (15-methyl-hexadecanoyl, iso-C17) → Phosphatidylglycerol (15-methyl-hexadecanoyl, iso-C17) + hydrogenphosphate in the cytosol. isoheptadecanoyl-Phosphatidylglycerophosphate phosphohydrolase (EC 3.1.3.27), no gene assigned.
- CDP-1,2-diisoheptadecanoylglycerol (15-methyl-hexadecanoyl, iso-C17) + L-serine → CMP + proton + Phosphatidylserine (15-methyl-hexadecanoyl, iso-C17) in the cytosol. isoheptadecanoyl-CDPdiacylglycerol-serine O-phosphatidyltransferase (EC 2.7.8.8), no gene assigned.
- proton + Phosphatidylserine (15-methyl-hexadecanoyl, iso-C17) → Carbon dioxide + Phosphatidylethanolamine (15-methyl-hexadecanoyl, iso-C17) in the cytosol. isoheptadecanoyl-phosphatidylserine decarboxylase (EC 4.1.1.65), no gene assigned.
- Water + 1,2-diisoheptadecanoyl-sn-glycerol 3-phosphate (15-methyl-hexadecanoyl, iso-C17) → 1,2-Diisoheptadecanoyl-sn-glycerol + hydrogenphosphate in the cytosol. isoheptadecanoyl-phosphatidic acid phosphatase (EC 3.1.3.4), no gene assigned.
- 1,2-Diisoheptadecanoyl-sn-glycerol + ATP → ADP + proton + 1,2-diisoheptadecanoyl-sn-glycerol 3-phosphate (15-methyl-hexadecanoyl, iso-C17) in the cytosol. isoheptadecanoyl-Diacylglycerol kinase (EC 2.7.1.107), encoded by DH40_RS15925.
- CTP + Glycerol 3-phosphate + proton → CDPglycerol + Diphosphate in the cytosol. glycerol-3-phosphate cytidylyltransferase (EC 2.7.7.39), encoded by DH40_RS10605.
- Glycerol 3-phosphate + Nicotinamide adenine dinucleotide ⇌ Dihydroxyacetone phosphate + proton + Nicotinamide adenine dinucleotide - reduced in the cytosol. Glycerol-3-Phosphate Dehydrogenase (NAD) (EC 1.1.1.94), encoded by DH40_RS15110.
- Dihydroxyacetone phosphate + Water → glycerone + hydrogenphosphate in the cytosol. Alkaline Phosphatase (EC 3.1.3.1), encoded by DH40_RS06320.
- Glycerol 3-phosphate + Nicotinamide adenine dinucleotide phosphate → Dihydroxyacetone phosphate + proton + Nicotinamide adenine dinucleotide phosphate - reduced in the cytosol. glycerol-3-phosphate dehydrogenase (NADP) (EC 1.1.1.94), encoded by DH40_RS15110.
- Glycerol 3-phosphate + Ubiquinone-8 → Dihydroxyacetone phosphate + Ubiquinol-8 in the cytosol. glycerol-3-phosphate dehydrogenase (ubiquinone-8) (EC 1.1.99.5), encoded by DH40_RS14055.
- Glycerol 3-phosphate + Menaquinone 8 → Dihydroxyacetone phosphate + Menaquinol 8 in the cytosol. glycerol-3-phosphate dehydrogenase (menaquinone-8) (EC 1.1.99.5), encoded by DH40_RS14055.
- 2-Demethylmenaquinone 8 + Glycerol 3-phosphate → 2-Demethylmenaquinol 8 + Dihydroxyacetone phosphate in the cytosol. glycerol-3-phosphate dehydrogenase (demethylmenaquinone-8) (EC 1.1.99.5), encoded by DH40_RS14055.
- Flavin adenine dinucleotide oxidized + Glycerol 3-phosphate → Dihydroxyacetone phosphate + Flavin adenine dinucleotide reduced in the cytosol. glycerol 3 phosphate dehydrogenase FAD irreversible, encoded by DH40_RS14055.
- CDP-1,2-dioctadecanoylglycerol + L-serine → CMP + proton + phosphatidylserine (dioctadecanoyl, n-C18:0) in the cytosol. Phosphatidylserine syntase (n-C18:0) (EC 2.7.8.8), no gene assigned.
- proton + phosphatidylserine (dioctadecanoyl, n-C18:0) → Carbon dioxide + phosphatidylethanolamine (dioctadecanoyl, n-C18:0) in the cytosol. Phosphatidylserine decarboxylase (n-C18:0) (EC 4.1.1.65), no gene assigned.
- 1,2-Dianteisopentadecanoyl-sn-glycerol + UDPglucose ⇌ proton + Monoglucosyl-1,2 dianteisopentadecanoylglycerol + UDP in the cytosol. anteisopentadecanoyl-UDP-glucosyltransferase (monoglucosyl), encoded by DH40_RS12245.
- Monoglucosyl-1,2 dianteisopentadecanoylglycerol + UDPglucose ⇌ Diglucosyl-1,2 dianteisopentadecanoylglycerol + proton + UDP in the cytosol. anteisopentadecanoyl-UDP-glucosyltransferase (diglucosyl), encoded by DH40_RS12245.
- ATP + Coenzyme A + Pimelate → AMP + Pimeloyl-CoA + Diphosphate in the cytosol. 6-carboxyhexanoate-CoA ligase (EC 6.2.1.14), no gene assigned.
- 1,2-Diacyl-sn-glycerol (didodecanoyl, n-C12:0) + ATP → ADP + proton + 1,2-didodecanoyl-sn-glycerol 3-phosphate in the cytosol. diacylglycerol kinase (n-C12:0) (EC 2.7.1.107), encoded by DH40_RS15925.
- 1,2-Diacyl-sn-glycerol (ditetradecanoyl, n-C14:0) + ATP → ADP + proton + 1,2-ditetradecanoyl-sn-glycerol 3-phosphate in the cytosol. diacylglycerol kinase (n-C14:0) (EC 2.7.1.107), encoded by DH40_RS15925.
- 1,2-Diacyl-sn-glycerol (ditetradec-7-enoyl, n-C14:1) + ATP → ADP + proton + 1,2-ditetradec-7-enoyl-sn-glycerol 3-phosphate in the cytosol. diacylglycerol kinase (n-C14:1) (EC 2.7.1.107), encoded by DH40_RS15925.
- 1,2-Diacyl-sn-glycerol (dihexadecanoyl, n-C16:0) + ATP → ADP + proton + 1,2-dihexadecanoyl-sn-glycerol 3-phosphate in the cytosol. diacylglycerol kinase (n-C16:0) (EC 2.7.1.107), encoded by DH40_RS15925.
- 1,2-Diacyl-sn-glycerol (dihexadec-9-enoyl, n-C16:1) + ATP → ADP + proton + 1,2-dihexadec-9-enoyl-sn-glycerol 3-phosphate in the cytosol. diacylglycerol kinase (n-C16:1) (EC 2.7.1.107), encoded by DH40_RS15925.
- 1,2-Diacyl-sn-glycerol (dioctadec-11-enoyl, n-C18:1) + ATP → ADP + proton + 1,2-dioctadec-11-enoyl-sn-glycerol 3-phosphate in the cytosol. diacylglycerol kinase (n-C18:1) (EC 2.7.1.107), encoded by DH40_RS15925.
- sn-Glycero-3-phosphocholine + Water → Choline + Glycerol 3-phosphate + proton in the cytosol. Glycerophosphodiester Phosphodiesterase (Glycerophosphocholine) (EC 3.1.4.2, 3.1.4.46), encoded by (DH40_RS06940 or DH40_RS16735 or DH40_RS12800) or (DH40_RS07855 or DH40_RS11935).
- 1,2-Dianteisopentadecanoyl-sn-glycerol + ATP → ADP + proton + 1,2-dianteisopentadecanoyl-sn-glycerol 3-phosphate (12-methyl-tetradecanoyl, anteiso-C15) in the cytosol. anteisopentadecanoyl-Diacylglycerol kinase (EC 2.7.1.107), encoded by DH40_RS15925.
- 1,2-Diisohexadecanoyl-sn-glycerol + ATP → ADP + proton + 1,2-diisohexadecanoyl-sn-glycerol 3-phosphate (14-methyl-pentadecanoyl, iso-C16) in the cytosol. isohexadecanoyl-Diacylglycerol kinase (EC 2.7.1.107), encoded by DH40_RS15925.
- 1,2-Diisopentadecanoyl-sn-glycerol + ATP → ADP + proton + 1,2-diisopentadecanoyl-sn-glycerol 3-phosphate (13-methyl-tetradecanoyl, iso-C15) in the cytosol. isopentadecanoyl-Diacylglycerol kinase (EC 2.7.1.107), encoded by DH40_RS15925.
- 1,2-Diisotetradecanoyl-sn-glycerol + ATP → ADP + proton + 1,2-diisotetradecanoyl-sn-glycerol 3-phosphate (12-methyl-tridecanoyl, iso-C14) in the cytosol. isotetradecanoyl-Diacylglycerol kinase (EC 2.7.1.107), encoded by DH40_RS15925.
- 1-Acyl-sn-glycero-3-phosphoethanolamine (n-C12:0) + Water → laurate + sn-Glycero-3-phosphoethanolamine + proton in the cytosol. Lysophospholipase L1 (2-acylglycerophosphoethanolamine, n-C12:0) (EC 3.1.1.5), encoded by DH40_RS17000 or DH40_RS14060.
- sn-Glycero-3-phosphoethanolamine + Water → Ethanolamine + Glycerol 3-phosphate + proton in the cytosol. Glycerophosphodiester phosphodiesterase (Glycerophosphoethanolamine) (EC 3.1.4.46), encoded by (DH40_RS16735 or DH40_RS12800 or DH40_RS06940) or (DH40_RS07855 or DH40_RS11935).
- 1-Acyl-sn-glycero-3-phosphoethanolamine (n-C14:0) + Water → sn-Glycero-3-phosphoethanolamine + proton + tetradecanoate (n-C14:0) in the cytosol. Lysophospholipase L1 (2-acylglycerophosphoethanolamine, n-C14:0) (EC 3.1.1.5), encoded by DH40_RS14060 or DH40_RS17000.
- 1-Acyl-sn-glycero-3-phosphoethanolamine (n-C14:1) + Water → sn-Glycero-3-phosphoethanolamine + proton + tetradecenoate (n-C14:1) in the cytosol. Lysophospholipase L1 (2-acylglycerophosphoethanolamine, n-C14:1) (EC 3.1.1.5), encoded by DH40_RS17000 or DH40_RS14060.
- 1-Acyl-sn-glycero-3-phosphoethanolamine (n-C16:0) + Water → sn-Glycero-3-phosphoethanolamine + proton + Hexadecanoate (n-C16:0) in the cytosol. Lysophospholipase L1 (2-acylglycerophosphoethanolamine, n-C16:0) (EC 3.1.1.5), encoded by DH40_RS14060 or DH40_RS17000.
- 1-Acyl-sn-glycero-3-phosphoethanolamine (n-C16:1) + Water → sn-Glycero-3-phosphoethanolamine + proton + Hexadecenoate (n-C16:1) in the cytosol. Lysophospholipase L1 (2-acylglycerophosphoethanolamine, n-C16:1) (EC 3.1.1.5), encoded by DH40_RS14060 or DH40_RS17000.
- 1-Acyl-sn-glycero-3-phosphoethanolamine (n-C18:0) + Water → sn-Glycero-3-phosphoethanolamine + proton + octadecanoate (n-C18:0) in the cytosol. Lysophospholipase L1 (2-acylglycerophosphoethanolamine, n-C18:0) (EC 3.1.1.5), encoded by DH40_RS14060 or DH40_RS17000.
- 1-Acyl-sn-glycero-3-phosphoethanolamine (n-C18:1) + Water → sn-Glycero-3-phosphoethanolamine + proton + octadecenoate (n-C18:1) in the cytosol. Lysophospholipase L1 (2-acylglycerophosphoethanolamine, n-C18:1) (EC 3.1.1.5), encoded by DH40_RS14060 or DH40_RS17000.
- 1-Acyl-sn-glycero-3-phosphoglycerol (n-C12:0) + Water → laurate + Glycerophosphoglycerol + proton in the cytosol. Lysophospholipase L1 (2-acylglycerophosphoglycerol, n-C12:0) (EC 3.1.1.5), encoded by DH40_RS14060 or DH40_RS17000.
- Glycerophosphoglycerol + Water → Glycerol 3-phosphate + Glycerol + proton in the cytosol. Glycerophosphodiester phosphodiesterase (Glycerophosphoglycerol) (EC 3.1.4.46), encoded by (DH40_RS06940 or DH40_RS16735 or DH40_RS12800) or (DH40_RS07855 or DH40_RS11935).
- 1-Acyl-sn-glycero-3-phosphoglycerol (n-C14:0) + Water → Glycerophosphoglycerol + proton + tetradecanoate (n-C14:0) in the cytosol. Lysophospholipase L1 (2-acylglycerophosphoglycerol, n-C14:0) (EC 3.1.1.5), encoded by DH40_RS14060 or DH40_RS17000.
- 1-Acyl-sn-glycero-3-phosphoglycerol (n-C14:1) + Water → Glycerophosphoglycerol + proton + tetradecenoate (n-C14:1) in the cytosol. Lysophospholipase L1 (2-acylglycerophosphoglycerol, n-C14:1) (EC 3.1.1.5), encoded by DH40_RS14060 or DH40_RS17000.
- 1-Acyl-sn-glycero-3-phosphoglycerol (n-C16:0) + Water → Glycerophosphoglycerol + proton + Hexadecanoate (n-C16:0) in the cytosol. Lysophospholipase L1 (2-acylglycerophosphoglycerol, n-C16:0) (EC 3.1.1.5), encoded by DH40_RS14060 or DH40_RS17000.
- 1-Acyl-sn-glycero-3-phosphoglycerol (n-C16:1) + Water → Glycerophosphoglycerol + proton + Hexadecenoate (n-C16:1) in the cytosol. Lysophospholipase L1 (2-acylglycerophosphoglycerol, n-C16:1) (EC 3.1.1.5), encoded by DH40_RS17000 or DH40_RS14060.
- 1-Acyl-sn-glycero-3-phosphoglycerol (n-C18:0) + Water → Glycerophosphoglycerol + proton + octadecanoate (n-C18:0) in the cytosol. Lysophospholipase L1 (2-acylglycerophosphoglycerol, n-C18:0) (EC 3.1.1.5), encoded by DH40_RS17000 or DH40_RS14060.
- 1-Acyl-sn-glycero-3-phosphoglycerol (n-C18:1) + Water → Glycerophosphoglycerol + proton + octadecenoate (n-C18:1) in the cytosol. Lysophospholipase L1 (2-acylglycerophosphoglycerol, n-C18:1) (EC 3.1.1.5), encoded by DH40_RS17000 or DH40_RS14060.
- 2-dodecanoyl-sn-glycerol 3-phosphate + Water → laurate + Glycerol 3-phosphate + 2 proton in the cytosol. Lysophospholipase L2 (2-acylglycerophosphotidate, n-C12:0) (EC 3.1.1.5), encoded by DH40_RS14060 or DH40_RS17000.
- 2-tetradecanoyl-sn-glycerol 3-phosphate + Water → Glycerol 3-phosphate + 2 proton + tetradecanoate (n-C14:0) in the cytosol. Lysophospholipase L2 (2-acylglycerophosphotidate, n-C14:0) (EC 3.1.1.5), encoded by DH40_RS17000 or DH40_RS14060.
- 2-tetradec-7-enoyl-sn-glycerol 3-phosphate + Water → Glycerol 3-phosphate + 2 proton + tetradecenoate (n-C14:1) in the cytosol. Lysophospholipase L2 (2-acylglycerophosphotidate, n-C14:1) (EC 3.1.1.5), encoded by DH40_RS17000 or DH40_RS14060.
- 2-hexadecanoyl-sn-glycerol 3-phosphate + Water → Glycerol 3-phosphate + 2 proton + Hexadecanoate (n-C16:0) in the cytosol. Lysophospholipase L2 (2-acylglycerophosphotidate, n-C16:0) (EC 3.1.1.5), encoded by DH40_RS17000 or DH40_RS14060.
- 2-hexadec-9-enoyl-sn-glycerol 3-phosphate + Water → Glycerol 3-phosphate + 2 proton + Hexadecenoate (n-C16:1) in the cytosol. Lysophospholipase L2 (2-acylglycerophosphotidate, n-C16:1) (EC 3.1.1.5), encoded by DH40_RS14060 or DH40_RS17000.
- 2-octadecanoyl-sn-glycerol 3-phosphate + Water → Glycerol 3-phosphate + 2 proton + octadecanoate (n-C18:0) in the cytosol. Lysophospholipase L2 (2-acylglycerophosphotidate, n-C18:0) (EC 3.1.1.5), encoded by DH40_RS14060 or DH40_RS17000.
- 2-octadec-11-enoyl-sn-glycerol 3-phosphate + Water → Glycerol 3-phosphate + 2 proton + octadecenoate (n-C18:1) in the cytosol. Lysophospholipase L2 (2-acylglycerophosphotidate, n-C18:1) (EC 3.1.1.5), encoded by DH40_RS17000 or DH40_RS14060.
- 2-Acyl-sn-glycero-3-phosphoethanolamine (n-C12:0) + Water → laurate + sn-Glycero-3-phosphoethanolamine + proton in the cytosol. Lysophospholipase L2 (2-acylglycerophosphoethanolamine, n-C12:0) (EC 3.1.1.5), encoded by DH40_RS17000 or DH40_RS14060.
- 2-Acyl-sn-glycero-3-phosphoethanolamine (n-C14:0) + Water → sn-Glycero-3-phosphoethanolamine + proton + tetradecanoate (n-C14:0) in the cytosol. Lysophospholipase L2 (2-acylglycerophosphoethanolamine, n-C14:0) (EC 3.1.1.5), encoded by DH40_RS14060 or DH40_RS17000.
- 2-Acyl-sn-glycero-3-phosphoethanolamine (n-C14:1) + Water → sn-Glycero-3-phosphoethanolamine + proton + tetradecenoate (n-C14:1) in the cytosol. Lysophospholipase L2 (2-acylglycerophosphoethanolamine, n-C14:1) (EC 3.1.1.5), encoded by DH40_RS17000 or DH40_RS14060.
- 2-Acyl-sn-glycero-3-phosphoethanolamine (n-C16:0) + Water → sn-Glycero-3-phosphoethanolamine + proton + Hexadecanoate (n-C16:0) in the cytosol. Lysophospholipase L2 (2-acylglycerophosphoethanolamine, n-C16:0) (EC 3.1.1.5), encoded by DH40_RS17000 or DH40_RS14060.
- 2-Acyl-sn-glycero-3-phosphoethanolamine (n-C16:1) + Water → sn-Glycero-3-phosphoethanolamine + proton + Hexadecenoate (n-C16:1) in the cytosol. Lysophospholipase L2 (2-acylglycerophosphoethanolamine, n-C16:1) (EC 3.1.1.5), encoded by DH40_RS14060 or DH40_RS17000.
- 2-Acyl-sn-glycero-3-phosphoethanolamine (n-C18:0) + Water → sn-Glycero-3-phosphoethanolamine + proton + octadecanoate (n-C18:0) in the cytosol. Lysophospholipase L2 (2-acylglycerophosphoethanolamine, n-C18:0) (EC 3.1.1.5), encoded by DH40_RS17000 or DH40_RS14060.
- 2-Acyl-sn-glycero-3-phosphoethanolamine (n-C18:1) + Water → sn-Glycero-3-phosphoethanolamine + proton + octadecenoate (n-C18:1) in the cytosol. Lysophospholipase L2 (2-acylglycerophosphoethanolamine, n-C18:1) (EC 3.1.1.5), encoded by DH40_RS14060 or DH40_RS17000.
- 2-Acyl-sn-glycero-3-phosphoglycerol (n-C12:0) + Water → laurate + Glycerophosphoglycerol + proton in the cytosol. Lysophospholipase L2 (2-acylglycerophosphoglycerol, n-C12:0) (EC 3.1.1.5), encoded by DH40_RS14060 or DH40_RS17000.
- 2-Acyl-sn-glycero-3-phosphoglycerol (n-C14:0) + Water → Glycerophosphoglycerol + proton + tetradecanoate (n-C14:0) in the cytosol. Lysophospholipase L2 (2-acylglycerophosphoglycerol, n-C14:0) (EC 3.1.1.5), encoded by DH40_RS14060 or DH40_RS17000.
- 2-Acyl-sn-glycero-3-phosphoglycerol (n-C14:1) + Water → Glycerophosphoglycerol + proton + tetradecenoate (n-C14:1) in the cytosol. Lysophospholipase L2 (2-acylglycerophosphoglycerol, n-C14:1) (EC 3.1.1.5), encoded by DH40_RS14060 or DH40_RS17000.
- 2-Acyl-sn-glycero-3-phosphoglycerol (n-C16:0) + Water → Glycerophosphoglycerol + proton + Hexadecanoate (n-C16:0) in the cytosol. Lysophospholipase L2 (2-acylglycerophosphoglycerol, n-C16:0) (EC 3.1.1.5), encoded by DH40_RS14060 or DH40_RS17000.
- 2-Acyl-sn-glycero-3-phosphoglycerol (n-C16:1) + Water → Glycerophosphoglycerol + proton + Hexadecenoate (n-C16:1) in the cytosol. Lysophospholipase L2 (2-acylglycerophosphoglycerol, n-C16:1) (EC 3.1.1.5), encoded by DH40_RS17000 or DH40_RS14060.
- 2-Acyl-sn-glycero-3-phosphoglycerol (n-C18:0) + Water → Glycerophosphoglycerol + proton + octadecanoate (n-C18:0) in the cytosol. Lysophospholipase L2 (2-acylglycerophosphoglycerol, n-C18:0) (EC 3.1.1.5), encoded by DH40_RS14060 or DH40_RS17000.
- 2-Acyl-sn-glycero-3-phosphoglycerol (n-C18:1) + Water → Glycerophosphoglycerol + proton + octadecenoate (n-C18:1) in the cytosol. Lysophospholipase L2 (2-acylglycerophosphoglycerol, n-C18:1) (EC 3.1.1.5), encoded by DH40_RS14060 or DH40_RS17000.

Subsystem: Glycerophospholipid metabolism